One subsystem of bin_086 (David-Lee86/min-com-choc), a genome-scale metabolic model of an organism or community that the file does not name: 7 reactions and 2 genes.

- an acyl-CoA + sn-glycerol 3-phosphate -> a 2-lysophosphatidate + CoA in the cytosol. stearoyl-glycerol-3-phosphate O-acyltransferase, encoded by bin_086_contig4_114457_116808_-.
- an acyl-CoA + a 2-lysophosphatidate -> a phosphatidate + CoA in the cytosol. 1-acyl-sn-glycero-3-phosphate acyltransferase, no gene assigned.
- a phosphatidate + H2O -> a 1,2-diacyl-sn-glycerol + phosphate in the cytosol. 3-sn-phosphatidate phosphohydrolase, encoded by bin_086_contig8_222062_223009_+.
- an acyl-CoA + a 1,2-diacyl-sn-glycerol -> a triacyl-sn-glycerol + CoA in the cytosol. 1,2-diacylglycerol acyltransferase, no gene assigned.
- 2 a 1,2-diacyl-sn-glycerol <-> a triacyl-sn-glycerol + a 2-acylglycerol in the cytosol. RXN-12383, no gene assigned.
- a phosphatidylcholine + a 1,2-diacyl-sn-glycerol -> a triacyl-sn-glycerol + a 2-lysophosphatidylcholine in the cytosol. RXN-1641, no gene assigned.
- CTP + a 1,2-diacyl-sn-glycerol -> CDP + a phosphatidate + H+ in the cytosol. diacylglycerol kinase (CTP dependent), no gene assigned.

Genes: bin_086_contig8_222062_223009_+, bin_086_contig4_114457_116808_-

Subsystem: diacylglycerol and triacylglycerol biosynthesis